Gut microbiome atlas model msp_0585: Reactions with no subsystem (part 2 of 2)
Organism: Methanobrevibacter smithii 1 (metagenomic species pangenome msp_0585)
392 reactions.

205. S-(2-Hydroxyacyl)glutathione hydrolase, EC 3.1.2.6
   H2O + S-(2-Hydroxyacyl)glutathione => GSH + 2-Hydroxy carboxylate  (cytosol)

206. Aminoacyl-tRNA aminoacylhydrolase, EC 3.1.1.29
   H2O + N-Substituted aminoacyl-tRNA => H+ + tRNA + N-Substituted amino acid  (cytosol)

207. biotin-carboxyl-carrier-protein:carbon-dioxide ligase (ADP-forming), EC 6.3.4.14
   ATP + H2CO3 + Holo-[carboxylase] <=> ADP + Phosphate + H+ + Carboxybiotin-carboxyl-carrier protein  (cytosol)

208. Digalactosyl-diacylglycerol galactohydrolase, EC 3.2.1.22
   H2O + DGDG => Galactose + MGDG  (cytosol)

209. rxn06760, EC 3.2.1.18
   H2O + GD1a => Neu5Ac + GM1  (cytosol)

210. D-Galactosyl-N-acetyl-D-galactosaminyl-(N-acetylneuraminyl)-D-, EC 3.2.1.23
   H2O + GM1 => Galactose + GM2  (cytosol)

211. rxn06752, EC 3.2.1.18
   H2O + GM2 => Neu5Ac + GA2  (cytosol)

212. Cyanoglycoside glucohydrolase, EC 3.2.1.21
   H2O + Cyanoglycoside => D-Glucose + Cyanohydrin  (cytosol)

213. rxn06889, EC 1.1.1.1
   cis-3-Chloro-2-propene-1-ol => 2 H+ + cis-3-Chloroallyl aldehyde  (cytosol)

214. rubredoxin:superoxide oxidoreductase, EC 1.15.1.2
   2 H+ + O2- + Reduced rubredoxin <=> H2O2 + Oxidized rubredoxin  (cytosol)

215. rxn07056, EC 3.5.1.1, 3.5.1.2, 3.5.1.3, 3.5.1.4, 3.5.1.5, 3.5.1.6, 3.5.1.12, 3.5.1.19, 3.5.1.20, 3.5.1.29, 3.5.1.30, 3.5.1.35, 3.5.1.38, 3.5.1.42, 3.5.1.43, 3.5.1.44
   H2O + Amide => NH3 + Carboxylic acid  (cytosol)

216. rxn07310, EC 2.5.1.46
   [enzyme]-lysine + Dehydrospermidine <=> 1,3-Propanediamine + N-(4-Aminobutylidene)-[enzyme]-lysine  (cytosol)

217. Spermidine:eIF5A-lysine 4-aminobutyltransferase, EC 2.5.1.46
   Spermidine + [enzyme]-lysine <=> H+ + 1,3-Propanediamine + [eIF5A-precursor]-deoxyhypusine  (cytosol)

218. rxn07309, EC 2.5.1.46
   NADH + H+ + N-(4-Aminobutylidene)-[enzyme]-lysine => NAD + [eIF5A-precursor]-deoxyhypusine  (cytosol)

219. 3-oxoacyl-[acyl-carrier-protein] reductase (n-C12:1), EC 1.1.1.100
   NADPH + H+ + 3-oxo-cis-dodec-5-enoyl-[acyl-carrier protein] => NADP + (R)-3-hydroxy-cis-dodec-5-enoyl-[acyl-carrier protein]  (cytosol)

220. 3-oxoacyl-[acyl-carrier-protein] reductase (n-C14:1), EC 1.1.1.100
   NADPH + H+ + 3-oxo-cis-myristol-7-eoyl-[acyl-carrier protein] => NADP + (R)-3-hydroxy-cis-myristol-7-eoyl-[acyl-carrier protein]  (cytosol)

221. 3-oxoacyl-[acyl-carrier-protein] reductase (n-C16:1), EC 1.1.1.100
   NADPH + H+ + 3-oxo-cis-palm-9-eoyl-[acyl-carrier protein] => NADP + (R)-3-hydroxy-cis-palm-9-eoyl-[acyl-carrier protein]  (cytosol)

222. 3-oxoacyl-[acyl-carrier-protein] reductase (n-C18:0), EC 1.1.1.100
   NADPH + H+ + 3-Oxooctadecanoyl-[acyl-carrier protein] => NADP + R-3-Hydroxyoctadecanoyl-acyl-carrierprotein-  (cytosol)

223. 3-oxoacyl-[acyl-carrier-protein] reductase (n-C18:1), EC 1.1.1.100
   NADPH + H+ + 3-oxo-cis-vacc-11-enoyl-[acyl-carrier protein] => NADP + (R)-3-hydroxy-cis-vacc-11-enoyl-[acyl-carrier protein]  (cytosol)

224. 3-oxoacyl-[acyl-carrier-protein] reductase (n-C4:0), EC 1.1.1.100
   NADPH + H+ + Acetoacetyl-ACP => NADP + (R)-3-Hydroxyacyl-[acyl-carrier protein]  (cytosol)

225. Arbutin 6-phosphate glucohydrolase, EC 3.2.1.86
   H2O + Arbutin-6P => D-glucose-6-phosphate + Quinol  (cytosol)

226. 1-tetradecanoyl-sn-glycerol 3-phosphate O-acyltransferase (n-C12:0), EC 2.3.1.51
   Dodecanoyl-ACP + 1-dodecanoyl-sn-glycerol 3-phosphate => ACP + 1,2-didodecanoyl-sn-glycerol 3-phosphate  (cytosol)

227. 1-tetradecanoyl-sn-glycerol 3-phosphate O-acyltransferase (n-C14:0), EC 2.3.1.51
   Myristoyl-ACP + 1-tetradecanoyl-sn-glycerol 3-phosphate => ACP + 1,2-ditetradecanoyl-sn-glycerol 3-phosphate  (cytosol)

228. 1-hexadecanoyl-sn-glycerol 3-phosphate O-acyltransferase (n-C16:0), EC 2.3.1.51
   Palmitoyl-ACP + 1-hexadecanoyl-sn-glycerol 3-phosphate => ACP + 1,2-dihexadecanoyl-sn-glycerol 3-phosphate  (cytosol)

229. 1-hexadec-7-enoyl-sn-glycerol 3-phosphate O-acyltransferase (n-C16:1), EC 2.3.1.51
   Hexadecenoyl-ACP + 1-hexadec-9-enoyl-sn-glycerol 3-phosphate => ACP + 1,2-dihexadec-9-enoyl-sn-glycerol 3-phosphate  (cytosol)

230. 1-octadecanoyl-sn-glycerol 3-phosphate O-acyltransferase (n-C18:0), EC 2.3.1.51
   Octadecanoyl-ACP + 1-octadecanoyl-sn-glycerol 3-phosphate => ACP + 1,2-dioctadecanoyl-sn-glycerol 3-phosphate  (cytosol)

231. 4-amino-2-methyl-5-phosphomethylpyrimidine synthetase
   H2O + NAD + AIR => NADH + 2 Formate + 4 H+ + 4-Amino-5-phosphomethyl-2-methylpyrimidine  (cytosol)

232. Biotin synthase, EC 2.8.1.6
   S-Adenosyl-L-methionine + S + Dethiobiotin => L-Methionine + H+ + BIOT + 5'-Deoxyadenosine  (cytosol)

233. diacylglycerol kinase (n-C12:0), EC 2.7.1.107
   ATP + 1,2-Diacyl-sn-glycerol didodecanoyl => ADP + 1,2-didodecanoyl-sn-glycerol 3-phosphate  (cytosol)

234. diacylglycerol kinase (n-C14:0), EC 2.7.1.107
   ATP + 1,2-Diacyl-sn-glycerol ditetradecanoyl => ADP + 1,2-ditetradecanoyl-sn-glycerol 3-phosphate  (cytosol)

235. diacylglycerol kinase (n-C14:1), EC 2.7.1.107
   ATP + 1,2-Diacyl-sn-glycerol ditetradec-7-enoyl => ADP + 1,2-ditetradec-7-enoyl-sn-glycerol 3-phosphate  (cytosol)

236. diacylglycerol kinase (n-C16:0), EC 2.7.1.107
   ATP + 1,2-Diacyl-sn-glycerol dihexadecanoyl => ADP + 1,2-dihexadecanoyl-sn-glycerol 3-phosphate  (cytosol)

237. diacylglycerol kinase (n-C16:1), EC 2.7.1.107
   ATP + 1,2-Diacyl-sn-glycerol dihexadec-9-enoyl => ADP + 1,2-dihexadec-9-enoyl-sn-glycerol 3-phosphate  (cytosol)

238. diacylglycerol kinase (n-C18:0), EC 2.7.1.107
   ATP + 1,2-Diacyl-sn-glycerol dioctadecanoyl => ADP + 1,2-dioctadecanoyl-sn-glycerol 3-phosphate  (cytosol)

239. diacylglycerol kinase (n-C18:1), EC 2.7.1.107
   ATP + 1,2-Diacyl-sn-glycerol dioctadec-11-enoyl => ADP + 1,2-dioctadec-11-enoyl-sn-glycerol 3-phosphate  (cytosol)

240. 3-hydroxyacyl-CoA dehydratase (3-hydroxyoctadecanoyl-CoA), EC 4.2.1.17
   H2O + (2E)-Octadecenoyl-CoA => (S)-3-Hydroxyoctadecanoyl-CoA  (cytosol)

241. fatty-acid-CoA ligase (decanoate transport via vectoral Co-A coupling), EC 6.2.1.3
   ATP + CoA + H+ + Decanoate => PPi + AMP + Decanoyl-CoA  (cytosol)

242. fatty-acid-CoA ligase (hexanoate transport via vectoral Co-A coupling), EC 6.2.1.3
   ATP + CoA + H+ + Hexanoate => PPi + AMP + Hexanoyl-CoA  (cytosol)

243. fatty-acid-CoA ligase (octanoate transport via vectoral Co-A coupling), EC 6.2.1.3
   ATP + CoA + H+ + octanoate => PPi + AMP + Octanoyl-CoA  (cytosol)

244. heptosyltransferase IV (LPS core synthesis), EC 2.4.1.56
   ADP-L-glycero-D-manno-heptose + glucosyl-glucosyl-galactosyl-glucosyl-inner core oligosaccharide lipid A <=> ADP + core oligosaccharide lipid A  (cytosol)

245. Lysophospholipase L1 (2-acylglycerophosphotidate, n-C12:0) (periplasm), EC 3.1.1.5
   H2O + 1-dodecanoyl-sn-glycerol 3-phosphate => H+ + Glycerol-3-phosphate + ddca  (cytosol)

246. Phosphatidylglycerol synthase (n-C12:0), EC 2.7.8.5
   Glycerol-3-phosphate + CDP-1,2-didodecanoylglycerol <=> CMP + Phosphatidylglycerophosphate didodecanoyl  (cytosol)

247. Phosphatidylglycerol synthase (n-C14:0), EC 2.7.8.5
   Glycerol-3-phosphate + CDP-1,2-ditetradecanoylglycerol <=> CMP + Phosphatidylglycerophosphate ditetradecanoyl  (cytosol)

248. Phosphatidylglycerol synthase (n-C14:1), EC 2.7.8.5
   Glycerol-3-phosphate + CDP-1,2-ditetradec-7-enoylglycerol <=> CMP + Phosphatidylglycerophosphate ditetradec-7-enoyl  (cytosol)

249. Phosphatidylglycerol synthase (n-C16:0), EC 2.7.8.5
   Glycerol-3-phosphate + CDP-1,2-dihexadecanoylglycerol => CMP + Phosphatidylglycerophosphate dihexadecanoyl  (cytosol)

250. Phosphatidylglycerol synthase (n-C16:1), EC 2.7.8.5
   Glycerol-3-phosphate + CDP-1,2-dihexadec-9-enoylglycerol <=> CMP + Phosphatidylglycerophosphate dihexadec-9-enoyl  (cytosol)

251. Phosphatidylglycerol synthase (n-C18:0), EC 2.7.8.5
   Glycerol-3-phosphate + CDP-1,2-dioctadecanoylglycerol <=> CMP + Phosphatidylglycerophosphate dioctadecanoyl  (cytosol)

252. Phosphatidylglycerol synthase (n-C18:1), EC 2.7.8.5
   Glycerol-3-phosphate + CDP-1,2-dioctadec-11-enoylglycerol <=> CMP + Phosphatidylglycerophosphate dioctadec-11-enoyl  (cytosol)

253. isoheptadecanoyl-CDPdiacylglycerol:sn-glycerol-3-phosphate 3-phosphatidyltransferase, EC 2.7.8.5
   Glycerol-3-phosphate + CDP-1,2-diisoheptadecanoylglycerol => CMP + Diisoheptadecanoylphosphatidylglycerophosphate  (cytosol)

254. anteisoheptadecanoyl-CDPdiacylglycerol:sn-glycerol-3-phosphate 3-phosphatidyltransferase, EC 2.7.8.5
   Glycerol-3-phosphate + CDP-1,2-dianteisoheptadecanoylglycerol => CMP + Dianteisoheptadecanoylphosphatidylglycerophosphate  (cytosol)

255. isotetradecanoyl-CDPdiacylglycerol:sn-glycerol-3-phosphate 3-phosphatidyltransferase, EC 2.7.8.5
   Glycerol-3-phosphate + CDP-1,2-diisotetradecanoylglycerol => CMP + Diisotetradecanoylphosphatidylglycerophosphate  (cytosol)

256. isopentadecanoyl-CDPdiacylglycerol:sn-glycerol-3-phosphate 3-phosphatidyltransferase, EC 2.7.8.5
   Glycerol-3-phosphate + CDP-1,2-diisopentadecanoylglycerol => CMP + Diisopentadecanoylphosphatidylglycerophosphate  (cytosol)

257. anteisopentadecanoyl-CDPdiacylglycerol:sn-glycerol-3-phosphate 3-phosphatidyltransferase, EC 2.7.8.5
   Glycerol-3-phosphate + CDP-1,2-dianteisopentadecanoylglycerol => CMP + Dianteisopentadecanoylphosphatidylglycerophosphate  (cytosol)

258. isohexadecanoyl-CDPdiacylglycerol:sn-glycerol-3-phosphate 3-phosphatidyltransferase, EC 2.7.8.5
   Glycerol-3-phosphate + CDP-1,2-diisohexadecanoylglycerol => CMP + Diisohexadecanoylphosphatidylglycerophosphate  (cytosol)

259. fatty-acid-CoA ligase (dodecanoate transport via vectoral Co-A coupling), EC 6.2.1.3
   ATP + CoA + H+ + ddca => PPi + AMP + Lauroyl-CoA  (cytosol)

260. Lysophospholipase L1 (2-acylglycerophosphotidate, n-C14:0) (periplasm), EC 3.1.1.5
   H2O + 1-tetradecanoyl-sn-glycerol 3-phosphate => H+ + Glycerol-3-phosphate + Myristic acid  (cytosol)

261. Lysophospholipase L1 (2-acylglycerophosphotidate, n-C14:1) (periplasm), EC 3.1.1.5
   H2O + 1-tetradec-7-enoyl-sn-glycerol 3-phosphate => H+ + Glycerol-3-phosphate + tetradecenoate  (cytosol)

262. fatty-acid-CoA ligase (tetradecenoate transport via vectoral Co-A coupling), EC 6.2.1.3
   ATP + CoA + H+ + tetradecenoate => PPi + AMP + Tetradecenoyl-CoA  (cytosol)

263. Lysophospholipase L1 (2-acylglycerophosphotidate, n-C16:0) (periplasm), EC 3.1.1.5
   H2O + 1-hexadecanoyl-sn-glycerol 3-phosphate => H+ + Glycerol-3-phosphate + Palmitate  (cytosol)

264. Lysophospholipase L1 (2-acylglycerophosphotidate, n-C16:1) (periplasm), EC 3.1.1.5
   H2O + 1-hexadec-9-enoyl-sn-glycerol 3-phosphate => H+ + Glycerol-3-phosphate + hexadecenoate  (cytosol)

265. fatty-acid-CoA ligase (hexadecenoate transport via vectoral Co-A coupling), EC 6.2.1.3
   ATP + CoA + H+ + hexadecenoate => PPi + AMP + Hexadecenoyl-CoA  (cytosol)

266. Lysophospholipase L1 (2-acylglycerophosphotidate, n-C18:0) (periplasm), EC 3.1.1.5
   H2O + 1-octadecanoyl-sn-glycerol 3-phosphate => H+ + Glycerol-3-phosphate + ocdca  (cytosol)

267. fatty-acid-CoA ligase (octadecanoate transport via vectoral Co-A coupling), EC 6.2.1.3
   ATP + CoA + H+ + ocdca => PPi + AMP + strcoa  (cytosol)

268. stearoyl-1-acylglycerol-3-phosphate O-acyltransferase, EC 2.3.1.51
   strcoa + 1-octadecanoyl-sn-glycerol 3-phosphate => CoA + 1,2-dioctadecanoyl-sn-glycerol 3-phosphate  (cytosol)

269. Lysophospholipase L1 (2-acylglycerophosphotidate, n-C18:1) (periplasm), EC 3.1.1.5
   H2O + 1-octadec-11-enoyl-sn-glycerol 3-phosphate => H+ + Glycerol-3-phosphate + octadecenoate  (cytosol)

270. fatty-acid-CoA ligase (octadecenoate transport via vectoral Co-A coupling), EC 6.2.1.3
   ATP + CoA + H+ + octadecenoate => PPi + AMP + Octadecenoyl-CoA  (cytosol)

271. Lysophospholipase L1 (2-acylglycerophosphoethanolamine, n-C12:0) (periplasm), EC 3.1.1.5
   H2O + 1-Acyl-sn-glycero-3-phosphoethanolamine dodecanoyl => H+ + Glycerophosphoethanolamine + ddca  (cytosol)

272. Lysophospholipase L1 (2-acylglycerophosphoethanolamine, n-C14:0) (periplasm), EC 3.1.1.5
   H2O + 1-Acyl-sn-glycero-3-phosphoethanolamine tetradecanoyl => H+ + Glycerophosphoethanolamine + Myristic acid  (cytosol)

273. Lysophospholipase L1 (2-acylglycerophosphoethanolamine, n-C14:1) (periplasm), EC 3.1.1.5
   H2O + 1-Acyl-sn-glycero-3-phosphoethanolamine tetradec-7-enoyl => H+ + Glycerophosphoethanolamine + tetradecenoate  (cytosol)

274. Lysophospholipase L1 (2-acylglycerophosphoethanolamine, n-C16:0) (periplasm), EC 3.1.1.5
   H2O + 1-Acyl-sn-glycero-3-phosphoethanolamine hexadecanoyl => H+ + Palmitate + Glycerophosphoethanolamine  (cytosol)

275. Lysophospholipase L1 (2-acylglycerophosphoethanolamine, n-C16:1) (periplasm), EC 3.1.1.5
   H2O + 1-Acyl-sn-glycero-3-phosphoethanolamine hexadec-9-enoyl => H+ + Glycerophosphoethanolamine + hexadecenoate  (cytosol)

276. Lysophospholipase L1 (2-acylglycerophosphoethanolamine, n-C18:0) (periplasm), EC 3.1.1.5
   H2O + H+ + L-2-Lysophosphatidylethanolamine => Glycerophosphoethanolamine + ocdca  (cytosol)

277. Lysophospholipase L1 (2-acylglycerophosphoethanolamine, n-C18:1) (periplasm), EC 3.1.1.5
   H2O + L-2-Lysophosphatidylethanolamine => H+ + Glycerophosphoethanolamine + octadecenoate  (cytosol)

278. Lysophospholipase L1 (2-acylglycerophosphoglycerol, n-C12:0) (periplasm), EC 3.1.1.5
   H2O + 1-Acyl-sn-glycero-3-phosphoglycerol dodecanoyl => H+ + ddca + Glycerophosphoglycerol  (cytosol)

279. Lysophospholipase L1 (2-acylglycerophosphoglycerol, n-C14:0) (periplasm), EC 3.1.1.5
   H2O + 1-Acyl-sn-glycero-3-phosphoglycerol tetradecanoyl => H+ + Glycerophosphoglycerol + Myristic acid  (cytosol)

280. Lysophospholipase L1 (2-acylglycerophosphoglycerol, n-C14:1) (periplasm), EC 3.1.1.5
   H2O + 1-Acyl-sn-glycero-3-phosphoglycerol tetradec-7-enoyl => H+ + Glycerophosphoglycerol + tetradecenoate  (cytosol)

281. Lysophospholipase L1 (2-acylglycerophosphoglycerol, n-C16:0) (periplasm), EC 3.1.1.5
   H2O + 1-Acyl-sn-glycero-3-phosphoglycerol hexadecanoyl => H+ + Palmitate + Glycerophosphoglycerol  (cytosol)

282. Lysophospholipase L1 (2-acylglycerophosphoglycerol, n-C16:1) (periplasm), EC 3.1.1.5
   H2O + 1-Acyl-sn-glycero-3-phosphoglycerol hexadec-9-enoyl => H+ + Glycerophosphoglycerol + hexadecenoate  (cytosol)

283. Lysophospholipase L1 (2-acylglycerophosphoglycerol, n-C18:0) (periplasm), EC 3.1.1.5
   H2O + 1-Acyl-sn-glycero-3-phosphoglycerol octadecanoyl => H+ + ocdca + Glycerophosphoglycerol  (cytosol)

284. Lysophospholipase L1 (2-acylglycerophosphoglycerol, n-C18:1) (periplasm), EC 3.1.1.5
   H2O + 1-Acyl-sn-glycero-3-phosphoglycerol octadec-11-enoyl => H+ + Glycerophosphoglycerol + octadecenoate  (cytosol)

285. Lysophospholipase L2 (2-acylglycerophosphotidate, n-C12:0), EC 3.1.1.5
   H2O + 2-dodecanoyl-sn-glycerol 3-phosphate => H+ + Glycerol-3-phosphate + ddca  (cytosol)

286. Lysophospholipase L2 (2-acylglycerophosphotidate, n-C14:0), EC 3.1.1.5
   H2O + 2-tetradecanoyl-sn-glycerol 3-phosphate => H+ + Glycerol-3-phosphate + Myristic acid  (cytosol)

287. Lysophospholipase L2 (2-acylglycerophosphotidate, n-C14:1), EC 3.1.1.5
   H2O + 2-tetradec-7-enoyl-sn-glycerol 3-phosphate => H+ + Glycerol-3-phosphate + tetradecenoate  (cytosol)

288. Lysophospholipase L2 (2-acylglycerophosphotidate, n-C16:0), EC 3.1.1.5
   H2O + 2-hexadecanoyl-sn-glycerol 3-phosphate => H+ + Glycerol-3-phosphate + Palmitate  (cytosol)

289. Lysophospholipase L2 (2-acylglycerophosphotidate, n-C16:1), EC 3.1.1.5
   H2O + 2-hexadec-9-enoyl-sn-glycerol 3-phosphate => H+ + Glycerol-3-phosphate + hexadecenoate  (cytosol)

290. Lysophospholipase L2 (2-acylglycerophosphotidate, n-C18:0), EC 3.1.1.5
   H2O + 2-octadecanoyl-sn-glycerol 3-phosphate => H+ + Glycerol-3-phosphate + ocdca  (cytosol)

291. Lysophospholipase L2 (2-acylglycerophosphotidate, n-C18:1), EC 3.1.1.5
   H2O + 2-octadec-11-enoyl-sn-glycerol 3-phosphate => H+ + Glycerol-3-phosphate + octadecenoate  (cytosol)

292. Lysophospholipase L2 (2-acylglycerophosphoethanolamine, n-C12:0), EC 3.1.1.5
   H2O + 2-Acyl-sn-glycero-3-phosphoethanolamine dodecanoyl => H+ + Glycerophosphoethanolamine + ddca  (cytosol)

293. Lysophospholipase L2 (2-acylglycerophosphoethanolamine, n-C14:0), EC 3.1.1.5
   H2O + 2-Acyl-sn-glycero-3-phosphoethanolamine tetradecanoyl => H+ + Glycerophosphoethanolamine + Myristic acid  (cytosol)

294. Lysophospholipase L2 (2-acylglycerophosphoethanolamine, n-C14:1), EC 3.1.1.5
   H2O + 2-Acyl-sn-glycero-3-phosphoethanolamine tetradec-7-enoyl => H+ + Glycerophosphoethanolamine + tetradecenoate  (cytosol)

295. Lysophospholipase L2 (2-acylglycerophosphoethanolamine, n-C16:0), EC 3.1.1.5
   H2O + 2-Acyl-sn-glycero-3-phosphoethanolamine (n-C16:0) => H+ + Palmitate + Glycerophosphoethanolamine  (cytosol)

296. Lysophospholipase L2 (2-acylglycerophosphoethanolamine, n-C16:1), EC 3.1.1.5
   H2O + 2-Acyl-sn-glycero-3-phosphoethanolamine hexadec-9-enoyl => H+ + Glycerophosphoethanolamine + hexadecenoate  (cytosol)

297. Lysophospholipase L2 (2-acylglycerophosphoethanolamine, n-C18:0), EC 3.1.1.5
   H2O + 2-Acyl-sn-glycero-3-phosphoethanolamine (n-C18:0) => H+ + Glycerophosphoethanolamine + ocdca  (cytosol)

298. Lysophospholipase L2 (2-acylglycerophosphoethanolamine, n-C18:1), EC 3.1.1.5
   H2O + 2-Acyl-sn-glycero-3-phosphoethanolamine octadec-11-enoyl => H+ + Glycerophosphoethanolamine + octadecenoate  (cytosol)

299. Lysophospholipase L2 (2-acylglycerophosphoglycerol, n-C12:0), EC 3.1.1.5
   H2O + 2-Acyl-sn-glycero-3-phosphoglycerol dodecanoyl => H+ + ddca + Glycerophosphoglycerol  (cytosol)

300. Lysophospholipase L2 (2-acylglycerophosphoglycerol, n-C14:0), EC 3.1.1.5
   H2O + 2-Acyl-sn-glycero-3-phosphoglycerol tetradecanoyl => H+ + Glycerophosphoglycerol + Myristic acid  (cytosol)

301. Lysophospholipase L2 (2-acylglycerophosphoglycerol, n-C14:1), EC 3.1.1.5
   H2O + 2-Acyl-sn-glycero-3-phosphoglycerol tetradec-7-enoyl => H+ + Glycerophosphoglycerol + tetradecenoate  (cytosol)

302. Lysophospholipase L2 (2-acylglycerophosphoglycerol, n-C16:0), EC 3.1.1.5
   H2O + 2-Acyl-sn-glycero-3-phosphoglycerol hexadecanoyl => H+ + Palmitate + Glycerophosphoglycerol  (cytosol)

303. Lysophospholipase L2 (2-acylglycerophosphoglycerol, n-C16:1), EC 3.1.1.5
   H2O + 2-Acyl-sn-glycero-3-phosphoglycerol hexadec-9-enoyl => H+ + Glycerophosphoglycerol + hexadecenoate  (cytosol)

304. Lysophospholipase L2 (2-acylglycerophosphoglycerol, n-C18:0), EC 3.1.1.5
   H2O + 2-Acyl-sn-glycero-3-phosphoglycerol octadecanoyl => H+ + ocdca + Glycerophosphoglycerol  (cytosol)

305. Lysophospholipase L2 (2-acylglycerophosphoglycerol, n-C18:1), EC 3.1.1.5
   H2O + 2-Acyl-sn-glycero-3-phosphoglycerol octadec-11-enoyl => H+ + Glycerophosphoglycerol + octadecenoate  (cytosol)

306. murein L,D-carboxypeptidase (murein5px4p) (periplasm), EC 3.4.17.13
   H2O + two disacharide linked murein units, pentapeptide crosslinked tetrapeptide (A2pm->D-ala) (middle of chain) <=> Ala-Ala + two disacharide linked murein units, tripeptide crosslinked tetrapeptide (A2pm->D-ala) (middle of chain)  (cytosol)

307. murein L,D-carboxypeptidase (murein5p5p) (periplasm), EC 3.4.17.13
   H2O + two linked disacharide pentapeptide murein units (uncrosslinked, middle of chain) <=> Ala-Ala + two linked disacharide pentapeptide and tripeptide murein units (uncrosslinked, middle of chain)  (cytosol)

308. 5'-nucleotidase (dIMP), EC 3.1.3.5
   H2O + dIMP => Phosphate + H+ + Deoxyinosine  (cytosol)

309. polyphosphate kinase, EC 2.7.4.1
   ATP + Phosphate + H+ <=> ADP + PPi  (cytosol)

310. Phosphatidylserine syntase (n-C12:0), EC 2.7.8.8
   L-Serine + CDP-1,2-didodecanoylglycerol => CMP + H+ + phosphatidylserine didodecanoyl  (cytosol)

311. Phosphatidylserine syntase (n-C14:0), EC 2.7.8.8
   L-Serine + CDP-1,2-ditetradecanoylglycerol => CMP + H+ + phosphatidylserine ditetradecanoyl  (cytosol)

312. Phosphatidylserine syntase (n-C14:1), EC 2.7.8.8
   L-Serine + CDP-1,2-ditetradec-7-enoylglycerol => CMP + H+ + phosphatidylserine ditetradec-7-enoyl  (cytosol)

313. Phosphatidylserine syntase (n-C16:0), EC 2.7.8.8
   L-Serine + CDP-1,2-dihexadecanoylglycerol => CMP + H+ + phosphatidylserine dihexadecanoyl  (cytosol)

314. Phosphatidylserine syntase (n-C16:1), EC 2.7.8.8
   L-Serine + CDP-1,2-dihexadec-9-enoylglycerol => CMP + H+ + phosphatidylserine dihexadec-9-enoyl  (cytosol)

315. Phosphatidylserine syntase (n-C18:0), EC 2.7.8.8
   L-Serine + CDP-1,2-dioctadecanoylglycerol => CMP + H+ + phosphatidylserine dioctadecanoyl  (cytosol)

316. Phosphatidylserine syntase (n-C18:1), EC 2.7.8.8
   L-Serine + CDP-1,2-dioctadec-11-enoylglycerol => CMP + H+ + phosphatidylserine dioctadec-11-enoyl  (cytosol)

317. UDP-N-acetyl-D-glucosamine pyrophosphohydrolase (periplasm), EC 3.6.1.45
   H2O + UDP-N-acetylglucosamine => UMP + N-Acetyl-D-glucosamine1-phosphate  (cytosol)

318. UDPgalactose pyrophosphohydrolase, EC 3.6.1.45
   H2O + UDP-galactose => UMP + D-Galactose 1-phosphate  (cytosol)

319. UDP-D-glucuronate pyrophosphohydrolase (periplasm), EC 3.6.1.45
   H2O + UDPglucuronate => UMP + D-Glucuronate 1-phosphate  (cytosol)

320. 1,4-alpha-glucan branching enzyme, EC 2.4.1.18
   Amylose <=> Glycogen  (cytosol)

321. cpd00155 phosphorylase, EC 2.4.1.1
   Phosphate + H+ + Glycogen <=> Glucose-1-phosphate + glycogen(n-1)  (cytosol)

322. glycogen phosphorylase, EC 2.4.1.1
   Phosphate + H+ + branching glycogen <=> Glucose-1-phosphate + glycogen(n-1)branch  (cytosol)

323. glycogen synthase (UDPGlc), EC 2.4.1.11
   UDP-glucose + glycogen(n-1) <=> UDP + Glycogen  (cytosol)

324. 1,4-alpha-glucan branching enzyme (glycogen -> bglycogen), EC 2.4.1.18
   Glycogen <=> branching glycogen  (cytosol)

325. fatty-acid--CoA ligase (n-C26:0), peroxisomal, EC 6.2.1.3
   ATP + CoA + H+ + hexacosanoate => PPi + AMP + Hexacosanoyl-CoA  (cytosol)

326. fatty-acid--CoA ligase (n-C24:0), peroxisomal, EC 6.2.1.3
   ATP + CoA + H+ + tetracosanoate => PPi + AMP + Lignoceroyl-CoA  (cytosol)

327. fatty-acid--CoA ligase (octadecynoate), EC 6.2.1.3
   ATP + CoA + H+ + octadecynoate => PPi + AMP + Octadecynoyl-CoA  (cytosol)

328. 3-hydroxyacyl-CoA dehydratase (3-hydroxyhexacosyl-CoA), peroxisomal, EC 4.2.1.17
   H2O + trans-Hexacos-2-enoyl-CoA <=> (S)-3-Hydroxyhexacosyl-CoA  (cytosol)

329. biotin synthase, EC 2.8.1.6
   S + Dethiobiotin => 2 H+ + BIOT  (cytosol)

330. mevalonate kinase (gtp), EC 2.7.1.36
   GTP + Mevalonic acid => GDP + 5-phosphomevalonate  (cytosol)

331. cytosine 5-methyltransferase, EC 2.1.1.37
   S-Adenosyl-L-methionine + Cytosine => S-Adenosyl-homocysteine + H+ + 5-Methylcytosine  (cytosol)

332. dihydroxy-acid dehydratase (2,3-dihydroxy-3-methylpentanoate), EC 4.2.1.9
   2,3-Dihydroxy-3-methylvalerate => H2O + (R)-2-Oxo-3-methylpentanoate  (cytosol)

333. alpha-amylase, EC 3.2.1.1
   Starch <=> Dextrin  (cytosol)

334. Salicin 6-phosphate glucohydrolase, EC 3.2.1.86
   H2O + Salicin-6P => D-glucose-6-phosphate + Saligenin  (cytosol)

335. fatty-acid--CoA ligase (Iso-C16:1), EC 6.2.1.3
   ATP + CoA + Fatty acid (Iso-C16:1) => PPi + AMP + Iso-C16:1 CoA  (cytosol)

336. fatty-acid--CoA ligase (anteiso-C17:1), EC 6.2.1.3
   ATP + CoA + Fatty acid (Anteiso-C17:1) => PPi + AMP + Anteiso-C17:1 CoA  (cytosol)

337. fatty-acid--CoA ligase (Iso-C17:1), EC 6.2.1.3
   ATP + CoA + Fatty acid (Iso-C17:1) => PPi + AMP + Iso-C17:1 CoA  (cytosol)

338. NAD kinase (GTP), EC 2.7.1.23
   NAD + GTP => NADP + GDP  (cytosol)

339. NAD kinase (dTTP), EC 2.7.1.23
   NAD + TTP => NADP + dTDP  (cytosol)

340. 2,3-diketo-5-methylthio-1-phosphopentane degradation reaction
   3 H2O + 2,3-diketo5-methylthio-1-phosphopentane => Phosphate + Formate + 7 H+ + 4-methylthio 2-oxobutyrate  (cytosol)

341. cob(I)alamin adenosyltransferase, EC 2.5.1.17
   H2O + ATP + Cbl <=> Phosphate + PPi + Calomide  (cytosol)

342. Phosphatidylserine syntase (Ecoli), EC 2.7.8.8
   L-Serine + CDP-diacylglycerol => CMP + phosphatidylserine (Ecoli)  (cytosol)

343. CDP-glycerol:poly(glycerophosphate) glycerophosphotransferase, EC 2.7.8.12
   45 CDPglycerol + N-Acetyl-beta-D-mannosaminyl-1,4-N-acetyl-D- glucosaminyldiphosphoundecaprenol => 45 CMP + Prenol-45n teichoic acid  (cytosol)

344. palmitoyl-1-acylglycerol-3-phosphate O-acyltransferase, EC 2.3.1.51
   Palmitoyl-CoA + 1-hexadecanoyl-sn-glycerol 3-phosphate => CoA + 1,2-dihexadecanoyl-sn-glycerol 3-phosphate  (cytosol)

345. isoheptadecanoyl-CDPdiacylglycerol-serine O-phosphatidyltransferase, EC 2.7.8.8
   L-Serine + CDP-1,2-diisoheptadecanoylglycerol => CMP + H+ + Diisoheptadecanoylphosphatidylserine  (cytosol)

346. anteisoheptadecanoyl-CDPdiacylglycerol-serine O-phosphatidyltransferase, EC 2.7.8.8
   L-Serine + CDP-1,2-dianteisoheptadecanoylglycerol => CMP + H+ + Dianteisoheptadecanoylphosphatidylserine  (cytosol)

347. isotetradecanoyl-CDPdiacylglycerol-serine O-phosphatidyltransferase, EC 2.7.8.8
   L-Serine + CDP-1,2-diisotetradecanoylglycerol => CMP + H+ + Diisotetradecanoylphosphatidylserine  (cytosol)

348. isopentadecanoyl-CDPdiacylglycerol-serine O-phosphatidyltransferase, EC 2.7.8.8
   L-Serine + CDP-1,2-diisopentadecanoylglycerol => CMP + H+ + Diisopentadecanoylphosphatidylserine  (cytosol)

349. anteisopentadecanoyl-CDPdiacylglycerol-serine O-phosphatidyltransferase, EC 2.7.8.8
   L-Serine + CDP-1,2-dianteisopentadecanoylglycerol => CMP + H+ + Dianteisopentadecanoylphosphatidylserine  (cytosol)

350. isohexadecanoyl-CDPdiacylglycerol-serine O-phosphatidyltransferase, EC 2.7.8.8
   L-Serine + CDP-1,2-diisohexadecanoylglycerol => CMP + H+ + Diisohexadecanoylphosphatidylserine  (cytosol)

351. isoheptadecanoyl-Diacylglycerol kinase, EC 2.7.1.107
   ATP + 1,2-Diisoheptadecanoyl-sn-glycerol => ADP + 1,2-diisoheptadecanoyl-sn-glycerol 3-phosphate  (cytosol)

352. anteisoheptadecanoyl-Diacylglycerol kinase, EC 2.7.1.107
   ATP + 1,2-Dianteisoheptadecanoyl-sn-glycerol => ADP + 1,2-dianteisoheptadecanoyl-sn-glycerol 3-phosphate  (cytosol)

353. isotetradecanoyl-Diacylglycerol kinase, EC 2.7.1.107
   ATP + 1,2-Diisotetradecanoyl-sn-glycerol => ADP + 1,2-diisotetradecanoyl-sn-glycerol 3-phosphate  (cytosol)

354. isopentadecanoyl-Diacylglycerol kinase, EC 2.7.1.107
   ATP + 1,2-Diisopentadecanoyl-sn-glycerol => ADP + 1,2-diisopentadecanoyl-sn-glycerol 3-phosphate  (cytosol)

355. anteisopentadecanoyl-Diacylglycerol kinase, EC 2.7.1.107
   ATP + 1,2-Dianteisopentadecanoyl-sn-glycerol => ADP + 1,2-dianteisopentadecanoyl-sn-glycerol 3-phosphate  (cytosol)

356. isohexadecanoyl-Diacylglycerol kinase, EC 2.7.1.107
   ATP + 1,2-Diisohexadecanoyl-sn-glycerol => ADP + 1,2-diisohexadecanoyl-sn-glycerol 3-phosphate  (cytosol)

357. palmitoyl-lipoteichoic acid synthesis (n=24), linked, unsubstituted, EC 2.7.8.12
   24 CDPglycerol + Diglucosyl-1,2 dipalmitoylglycerol => 24 CMP + Palmitoyllipoteichoic acid (n=24), linked, unsubstituted  (cytosol)

358. myristoyl-lipoteichoic acid synthesis (n=24), linked, unsubstituted, EC 2.7.8.12
   24 CDPglycerol + Diglucosyl-1,2 dimyristoylglycerol => 24 CMP + Myristoyllipoteichoic acid (n=24), linked, unsubstituted  (cytosol)

359. stearoyl-lipoteichoic acid synthesis (n=24), linked, unsubstituted, EC 2.7.8.12
   24 CDPglycerol + Diglucosyl-1,2 distearoylglycerol => 24 CMP + Stearoyllipoteichoic acid (n=24), linked, unsubstituted  (cytosol)

360. isoheptadecanoyl-lipoteichoic acid synthesis (n=24), linked, unsubstituted, EC 2.7.8.12
   24 CDPglycerol + Diglucosyl-1,2 diisoheptadecanoylglycerol => 24 CMP + Isoheptadecanoyllipoteichoic acid (n=24), linked, unsubstituted  (cytosol)

361. anteisoheptadecanoyl-lipoteichoic acid synthesis (n=24), linked, unsubstituted, EC 2.7.8.12
   24 CDPglycerol + Diglucosyl-1,2 dianteisoheptadecanoylglycerol => 24 CMP + Anteisoheptadecanoyllipoteichoic acid (n=24), linked, unsubstituted  (cytosol)

362. isotetradecanoyl-lipoteichoic acid synthesis (n=24), linked, unsubstituted, EC 2.7.8.12
   24 CDPglycerol + Diglucosyl-1,2 diisotetradecanoylglycerol => 24 CMP + Isotetradecanoyllipoteichoic acid (n=24), linked, unsubstituted  (cytosol)

363. isopentadecanoyl-lipoteichoic acid synthesis (n=24), linked, unsubstituted, EC 2.7.8.12
   24 CDPglycerol + Diglucosyl-1,2 diisopentadecanoylglycerol => 24 CMP + Isopentadecanoyllipoteichoic acid (n=24), linked, unsubstituted  (cytosol)

364. anteisopentadecanoyl-lipoteichoic acid synthesis (n=24), linked, unsubstituted, EC 2.7.8.12
   24 CDPglycerol + Diglucosyl-1,2 dianteisopentadecanoylglycerol => 24 CMP + Anteisopentadecanoyllipoteichoic acid (n=24), linked, unsubstituted  (cytosol)

365. isohexadecanoyl-lipoteichoic acid synthesis (n=24), linked, unsubstituted, EC 2.7.8.12
   24 CDPglycerol + Diglucosyl-1,2 diisohexadecanoylglycerol => 24 CMP + Isohexadecanoyllipoteichoic acid (n=24), linked, unsubstituted  (cytosol)

366. fatty-acid--CoA ligase (Iso-C14:0), EC 6.2.1.3
   ATP + CoA + H+ + fa1 => PPi + AMP + Iso-C14:0 CoA  (cytosol)

367. fatty-acid--CoA ligase (anteiso-C15:0), EC 6.2.1.3
   ATP + CoA + H+ + fa4 => PPi + AMP + Anteiso-C15:0 CoA  (cytosol)

368. fatty-acid--CoA ligase (Iso-C15:0), EC 6.2.1.3
   ATP + CoA + H+ + fa3 => PPi + AMP + Iso-C15:0 CoA  (cytosol)

369. fatty-acid--CoA ligase (Iso-C16:0), EC 6.2.1.3
   ATP + CoA + H+ + fa6 => PPi + AMP + Iso-C16:0 CoA  (cytosol)

370. fatty-acid--CoA ligase (anteiso-C17:0), EC 6.2.1.3
   ATP + CoA + H+ + fa12 => PPi + AMP + Anteiso-C17:0 CoA  (cytosol)

371. fatty-acid--CoA ligase (Iso-C17:0), EC 6.2.1.3
   ATP + CoA + H+ + fa11 => PPi + AMP + Iso-C17:0 CoA  (cytosol)

372. S-Adenosyl-L-methionine:tRNA (uracil-5-)-methyltransferase, EC 2.1.1.35
   S-Adenosyl-L-methionine + tRNA uridine => S-Adenosyl-homocysteine + H+ + tRNA containing thymine  (cytosol)

373. S-Adenosyl-L-methionine:tRNA (guanine-N1-)-methyltransferase, EC 2.1.1.31
   S-Adenosyl-L-methionine + tRNA guanine => S-Adenosyl-homocysteine + H+ + tRNA containing N1-methylguanine  (cytosol)

374. rxn11599, EC 3.5.2.6
   H2O + Penicillin G => H+ + Benzylpenicilloic acid  (cytosol)

375. 4-(phosphonooxy)threonine:NAD oxidoreductase, EC 1.1.1.262
   NAD + 4-(Phosphonooxy)-threonine <=> NADH + CO2 + 3-Amino-2-oxopropyl phosphate  (cytosol)

376. S-Adenosyl-L-methionine:tRNA (uracil-5-)-methyltransferase, EC 2.1.1.35
   S-Adenosyl-L-methionine + tRNA UpsiC => S-Adenosyl-homocysteine + H+ + tRNA TpsiC  (cytosol)

377. adenine phosphoribosyltransferase, EC 2.4.2.7
   PPi + AICAR <=> PRPP + C04051  (cytosol)

378. Spermidine synthase
   S-Adenosyl-L-methionine + Putrescine => CO2 + 5-Methylthioadenosine + Spermidine  (cytosol)

379. 5-formyltetrahydrofolate cyclo-ligase
   O2 + ADP + Phosphate + H+ + 5-Methyltetrahydrofolate => 2 H2O + ATP + 10-Formyltetrahydrofolate  (cytosol)

380. 3-Hydroxybutyryl-CoA-hydratase
   H2O + Crotonyl-CoA <=> 3-Hydroxybutyryl-CoA  (cytosol)

381. 3-Hydroxybutyryl-CoA-reductase
   NAD + 3-Hydroxybutyryl-CoA <=> NADH + H+ + Acetoacetyl-CoA  (cytosol)

382. proline oxidase, EC 1.5.1.2
   L-Proline + Ubiquinone-8 => H+ + 1-Pyrroline-5-carboxylate + Ubiquinol-8  (cytosol)

383. Peptidoglycan subunit synthesis
   2 Undecaprenyl-diphospho-N-acetylmuramoyl--N-acetylglucosamine-L-ala-D-glu-meso-2-6-diaminopimeloyl-D-ala-D-ala => 2 H+ + 2 Bactoprenyl diphosphate + two linked disacharide pentapeptide murein units (uncrosslinked, middle of chain)  (cytosol)

384. murein polymerizing transglycosylase 2 (three linked units)
   Undecaprenyl-diphospho-N-acetylmuramoyl--N-acetylglucosamine-L-ala-D-glu-meso-2-6-diaminopimeloyl-D-ala-D-ala + two linked disacharide pentapeptide murein units (uncrosslinked, middle of chain) <=> Bactoprenyl diphosphate + three linked disacharide pentapeptide murein units (uncrosslinked, middle of chain)  (cytosol)

385. N-acyl-L-homoserine-lactone lactonohydrolase, EC 3.1.1.81
   H2O + N-Acyl-L-homoserine lactone <=> N-Acyl-L-homoserine  (cytosol)

386. indolepyruvate ferredoxin oxidoreductase (hydroxyphenylpyvurate)
   CoA + p-hydroxyphenylpyruvate + 2 ferredoxin (oxidized) 2[4Fe-4S] <=> CO2 + H+ + 4-Hydroxyphenylacetyl-CoA + 2 ferredoxin (reduced) 2[4Fe-4S]  (cytosol)

387. Ech Hydrogenase
   ferredoxin (reduced) 2[4Fe-4S] <=> ferredoxin (oxidized) 2[4Fe-4S]  (cytosol)

388. Delta(3,5)-Delta(2,4)-dienoyl-CoA isomerase
   trans-3-C18-CoA <=> trans-2-C18-CoA  (cytosol)

389. Enoyl reductase TSC13
   NADPH + H+ + trans-2-C18-CoA <=> NADP + octadecanoyl-CoA  (cytosol)

390. Acyl-CoA desaturase 1
   O2 + 2 H+ + octadecanoyl-CoA <=> 2 H2O + octadecanoyl-9-ene-CoA  (cytosol)

391. Acyl-coenzyme A oxidase
   O2 + octadecanoyl-9-ene-CoA <=> H2O2 + trans-2-C181-CoA  (cytosol)

392. Peroxisomal 2,4-dienoyl-CoA reductase SPS19
   NADPH + H+ + trans-2-C181-CoA <=> NADP + trans-3-C18-CoA  (cytosol)